# Metabolic pathways - Bacteroides fragilis BOB25 (part 1 of 6)
KEGG pathway bfb01100
Organism: Bacteroides fragilis BOB25 (Prokaryotes > Bacteria > Bacteroidota > Bacteroides)
The steps and any description are KEGG's general ones. This genome's genes are matched to them by orthology.
Class: Pathway map

Fatty acid biosynthesis, elongation (module M00083, complete in this genome)
Step 1: Acetyl-[acyl-carrier protein] + Malonyl-[acyl-carrier protein] <=> Acetoacetyl-[acp]. Acetyl-[acyl-carrier protein] + Malonyl-[acyl-carrier protein] <=> Acetoacetyl-[acp] + CO2 + Acyl-carrier protein (R04355, EC 2.3.1.179). Catalysed by 3-oxoacyl-[acyl-carrier-protein] synthase II: VU15_00435.
Step 2: Acetoacetyl-[acp] <=> (3R)-3-Hydroxybutanoyl-[acyl-carrier protein]. (3R)-3-Hydroxybutanoyl-[acyl-carrier protein] + NADP+ <=> Acetoacetyl-[acp] + NADPH + H+ (R04533, EC 1.1.1.100). Catalysed by 3-oxoacyl-[acyl-carrier protein] reductase: VU15_05980, VU15_18910.
Step 3: (3R)-3-Hydroxybutanoyl-[acyl-carrier protein] <=> But-2-enoyl-[acyl-carrier protein]. (3R)-3-Hydroxybutanoyl-[acyl-carrier protein] <=> But-2-enoyl-[acyl-carrier protein] + H2O (R04428, EC 4.2.1.59). Catalysed by UDP-3-O-[3-hydroxymyristoyl] N-acetylglucosamine deacetylase / 3-hydroxyacyl-[acyl-carrier-protein] dehydratase: VU15_03840.
Step 4: But-2-enoyl-[acyl-carrier protein] <=> Butyryl-[acp]. Butyryl-[acp] + NAD+ <=> But-2-enoyl-[acyl-carrier protein] + NADH + H+ (R04429, EC 1.3.1.9). Catalysed by enoyl-[acyl-carrier protein] reductase I: VU15_04160; enoyl-[acyl-carrier protein] reductase II: VU15_06175. Alternatively: Butyryl-[acp] + NADP+ <=> But-2-enoyl-[acyl-carrier protein] + NADPH + H+ (R04430, EC 1.3.1.10). Catalysed by enoyl-[acyl-carrier protein] reductase I: VU15_04160.
Step 5: Butyryl-[acp] + Malonyl-[acyl-carrier protein] <=> 3-Oxohexanoyl-[acp]. Butyryl-[acp] + Malonyl-[acyl-carrier protein] <=> 3-Oxohexanoyl-[acp] + CO2 + Acyl-carrier protein (R04952, EC 2.3.1.179). Catalysed by 3-oxoacyl-[acyl-carrier-protein] synthase II: VU15_00435.
Step 6: 3-Oxohexanoyl-[acp] <=> (3R)-3-Hydroxyhexanoyl-[acyl-carrier protein]. (3R)-3-Hydroxyhexanoyl-[acyl-carrier protein] + NADP+ <=> 3-Oxohexanoyl-[acp] + NADPH + H+ (R04953, EC 1.1.1.100). Catalysed by 3-oxoacyl-[acyl-carrier protein] reductase: VU15_05980, VU15_18910.
Step 7: (3R)-3-Hydroxyhexanoyl-[acyl-carrier protein] <=> trans-Hex-2-enoyl-[acp]. (3R)-3-Hydroxyhexanoyl-[acyl-carrier protein] <=> trans-Hex-2-enoyl-[acp] + H2O (R04954, EC 4.2.1.59). Catalysed by UDP-3-O-[3-hydroxymyristoyl] N-acetylglucosamine deacetylase / 3-hydroxyacyl-[acyl-carrier-protein] dehydratase: VU15_03840.
Step 8: trans-Hex-2-enoyl-[acp] <=> Hexanoyl-[acp]. Hexanoyl-[acp] + NAD+ <=> trans-Hex-2-enoyl-[acp] + NADH + H+ (R04955, EC 1.3.1.9). Catalysed by enoyl-[acyl-carrier protein] reductase I: VU15_04160; enoyl-[acyl-carrier protein] reductase II: VU15_06175. Alternatively: Hexanoyl-[acp] + NADP+ <=> trans-Hex-2-enoyl-[acp] + NADPH + H+ (R04956, EC 1.3.1.10). Catalysed by enoyl-[acyl-carrier protein] reductase I: VU15_04160.
Step 9: Hexanoyl-[acp] + Malonyl-[acyl-carrier protein] <=> 3-Oxooctanoyl-[acp]. Hexanoyl-[acp] + Malonyl-[acyl-carrier protein] <=> 3-Oxooctanoyl-[acp] + CO2 + Acyl-carrier protein (R04957, EC 2.3.1.179). Catalysed by 3-oxoacyl-[acyl-carrier-protein] synthase II: VU15_00435.
Step 10: 3-Oxooctanoyl-[acp] <=> (3R)-3-Hydroxyoctanoyl-[acyl-carrier protein]. (3R)-3-Hydroxyoctanoyl-[acyl-carrier protein] + NADP+ <=> 3-Oxooctanoyl-[acp] + NADPH + H+ (R04536, EC 1.1.1.100). Catalysed by 3-oxoacyl-[acyl-carrier protein] reductase: VU15_05980, VU15_18910.
Step 11: (3R)-3-Hydroxyoctanoyl-[acyl-carrier protein] <=> trans-Oct-2-enoyl-[acp]. (3R)-3-Hydroxyoctanoyl-[acyl-carrier protein] <=> trans-Oct-2-enoyl-[acp] + H2O (R04537, EC 4.2.1.59). Catalysed by UDP-3-O-[3-hydroxymyristoyl] N-acetylglucosamine deacetylase / 3-hydroxyacyl-[acyl-carrier-protein] dehydratase: VU15_03840.
Step 12: trans-Oct-2-enoyl-[acp] <=> Octanoyl-[acp]. Octanoyl-[acp] + NAD+ <=> trans-Oct-2-enoyl-[acp] + NADH + H+ (R04958, EC 1.3.1.9). Catalysed by enoyl-[acyl-carrier protein] reductase I: VU15_04160; enoyl-[acyl-carrier protein] reductase II: VU15_06175. Alternatively: Octanoyl-[acp] + NADP+ <=> trans-Oct-2-enoyl-[acp] + NADPH + H+ (R04959, EC 1.3.1.10). Catalysed by enoyl-[acyl-carrier protein] reductase I: VU15_04160.
Step 13: Octanoyl-[acp] + Malonyl-[acyl-carrier protein] <=> 3-Oxodecanoyl-[acp]. Octanoyl-[acp] + Malonyl-[acyl-carrier protein] <=> 3-Oxodecanoyl-[acp] + CO2 + Acyl-carrier protein (R04960, EC 2.3.1.179). Catalysed by 3-oxoacyl-[acyl-carrier-protein] synthase II: VU15_00435.
Step 14: 3-Oxodecanoyl-[acp] <=> (3R)-3-Hydroxydecanoyl-[acyl-carrier protein]. (3R)-3-Hydroxydecanoyl-[acyl-carrier protein] + NADP+ <=> 3-Oxodecanoyl-[acp] + NADPH (R04534, EC 1.1.1.100). Catalysed by 3-oxoacyl-[acyl-carrier protein] reductase: VU15_05980, VU15_18910.
Step 15: (3R)-3-Hydroxydecanoyl-[acyl-carrier protein] <=> trans-Dec-2-enoyl-[acp]. (3R)-3-Hydroxydecanoyl-[acyl-carrier protein] <=> trans-Dec-2-enoyl-[acp] + H2O (R04535, EC 4.2.1.59). Catalysed by UDP-3-O-[3-hydroxymyristoyl] N-acetylglucosamine deacetylase / 3-hydroxyacyl-[acyl-carrier-protein] dehydratase: VU15_03840.
Step 16: trans-Dec-2-enoyl-[acp] <=> Decanoyl-[acp]. Decanoyl-[acp] + NAD+ <=> trans-Dec-2-enoyl-[acp] + NADH + H+ (R04961, EC 1.3.1.9). Catalysed by enoyl-[acyl-carrier protein] reductase I: VU15_04160; enoyl-[acyl-carrier protein] reductase II: VU15_06175. Alternatively: Decanoyl-[acp] + NADP+ <=> trans-Dec-2-enoyl-[acp] + NADPH + H+ (R04962, EC 1.3.1.10). Catalysed by enoyl-[acyl-carrier protein] reductase I: VU15_04160.
Step 17: Decanoyl-[acp] + Malonyl-[acyl-carrier protein] <=> 3-Oxododecanoyl-[acp]. Decanoyl-[acp] + Malonyl-[acyl-carrier protein] <=> 3-Oxododecanoyl-[acp] + CO2 + Acyl-carrier protein (R04963, EC 2.3.1.179). Catalysed by 3-oxoacyl-[acyl-carrier-protein] synthase II: VU15_00435.
Step 18: 3-Oxododecanoyl-[acp] <=> (3R)-3-Hydroxydodecanoyl-[acyl-carrier protein]. (3R)-3-Hydroxydodecanoyl-[acyl-carrier protein] + NADP+ <=> 3-Oxododecanoyl-[acp] + NADPH + H+ (R04964, EC 1.1.1.100). Catalysed by 3-oxoacyl-[acyl-carrier protein] reductase: VU15_05980, VU15_18910.
Step 19: (3R)-3-Hydroxydodecanoyl-[acyl-carrier protein] <=> trans-Dodec-2-enoyl-[acp]. (3R)-3-Hydroxydodecanoyl-[acyl-carrier protein] <=> trans-Dodec-2-enoyl-[acp] + H2O (R04965, EC 4.2.1.59). Catalysed by UDP-3-O-[3-hydroxymyristoyl] N-acetylglucosamine deacetylase / 3-hydroxyacyl-[acyl-carrier-protein] dehydratase: VU15_03840.
Step 20: trans-Dodec-2-enoyl-[acp] <=> Dodecanoyl-[acyl-carrier protein]. Dodecanoyl-[acyl-carrier protein] + NAD+ <=> trans-Dodec-2-enoyl-[acp] + NADH + H+ (R04724, EC 1.3.1.9). Catalysed by enoyl-[acyl-carrier protein] reductase I: VU15_04160; enoyl-[acyl-carrier protein] reductase II: VU15_06175. Alternatively: Dodecanoyl-[acyl-carrier protein] + NADP+ <=> trans-Dodec-2-enoyl-[acp] + NADPH + H+ (R04725, EC 1.3.1.10). Catalysed by enoyl-[acyl-carrier protein] reductase I: VU15_04160.
Step 21: Dodecanoyl-[acyl-carrier protein] + Malonyl-[acyl-carrier protein] <=> 3-Oxotetradecanoyl-[acp]. Dodecanoyl-[acyl-carrier protein] + Malonyl-[acyl-carrier protein] <=> 3-Oxotetradecanoyl-[acp] + CO2 + Acyl-carrier protein (R04726, EC 2.3.1.179). Catalysed by 3-oxoacyl-[acyl-carrier-protein] synthase II: VU15_00435.
Step 22: 3-Oxotetradecanoyl-[acp] <=> (3R)-3-Hydroxytetradecanoyl-[acyl-carrier protein]. (3R)-3-Hydroxytetradecanoyl-[acyl-carrier protein] + NADP+ <=> 3-Oxotetradecanoyl-[acp] + NADPH + H+ (R04566, EC 1.1.1.100). Catalysed by 3-oxoacyl-[acyl-carrier protein] reductase: VU15_05980, VU15_18910.
Step 23: (3R)-3-Hydroxytetradecanoyl-[acyl-carrier protein] <=> trans-Tetradec-2-enoyl-[acp]. (3R)-3-Hydroxytetradecanoyl-[acyl-carrier protein] <=> trans-Tetradec-2-enoyl-[acp] + H2O (R04568, EC 4.2.1.59). Catalysed by UDP-3-O-[3-hydroxymyristoyl] N-acetylglucosamine deacetylase / 3-hydroxyacyl-[acyl-carrier-protein] dehydratase: VU15_03840.
Step 24: trans-Tetradec-2-enoyl-[acp] <=> Tetradecanoyl-[acp]. Tetradecanoyl-[acp] + NAD+ <=> trans-Tetradec-2-enoyl-[acp] + NADH + H+ (R04966, EC 1.3.1.9). Catalysed by enoyl-[acyl-carrier protein] reductase I: VU15_04160; enoyl-[acyl-carrier protein] reductase II: VU15_06175. Alternatively: Tetradecanoyl-[acp] + NADP+ <=> trans-Tetradec-2-enoyl-[acp] + NADPH + H+ (R04967, EC 1.3.1.10). Catalysed by enoyl-[acyl-carrier protein] reductase I: VU15_04160.
Step 25: Tetradecanoyl-[acp] + Malonyl-[acyl-carrier protein] <=> 3-Oxohexadecanoyl-[acp]. Tetradecanoyl-[acp] + Malonyl-[acyl-carrier protein] <=> 3-Oxohexadecanoyl-[acp] + CO2 + Acyl-carrier protein (R04968, EC 2.3.1.179). Catalysed by 3-oxoacyl-[acyl-carrier-protein] synthase II: VU15_00435.
Step 26: 3-Oxohexadecanoyl-[acp] <=> (3R)-3-Hydroxypalmitoyl-[acyl-carrier protein]. (3R)-3-Hydroxypalmitoyl-[acyl-carrier protein] + NADP+ <=> 3-Oxohexadecanoyl-[acp] + NADPH + H+ (R04543, EC 1.1.1.100). Catalysed by 3-oxoacyl-[acyl-carrier protein] reductase: VU15_05980, VU15_18910.
Step 27: (3R)-3-Hydroxypalmitoyl-[acyl-carrier protein] <=> trans-Hexadec-2-enoyl-[acp]. (3R)-3-Hydroxypalmitoyl-[acyl-carrier protein] <=> trans-Hexadec-2-enoyl-[acp] + H2O (R04544, EC 4.2.1.59). Catalysed by UDP-3-O-[3-hydroxymyristoyl] N-acetylglucosamine deacetylase / 3-hydroxyacyl-[acyl-carrier-protein] dehydratase: VU15_03840.
Step 28: trans-Hexadec-2-enoyl-[acp] <=> Hexadecanoyl-[acp]. Hexadecanoyl-[acp] + NAD+ <=> trans-Hexadec-2-enoyl-[acp] + NADH + H+ (R04969, EC 1.3.1.9). Catalysed by enoyl-[acyl-carrier protein] reductase I: VU15_04160; enoyl-[acyl-carrier protein] reductase II: VU15_06175. Alternatively: Hexadecanoyl-[acp] + NADP+ <=> trans-Hexadec-2-enoyl-[acp] + NADPH + H+ (R04970, EC 1.3.1.10). Catalysed by enoyl-[acyl-carrier protein] reductase I: VU15_04160.

Citrate cycle (TCA cycle, Krebs cycle) (module M00009, complete in this genome)
Step 1: Acetyl-CoA + Oxaloacetate <=> Citrate. Citrate + CoA <=> Acetyl-CoA + H2O + Oxaloacetate (R00351, EC 2.3.3.5). Catalysed by 2-methylcitrate synthase: VU15_16810.
Step 2: Citrate <=> Isocitrate. Citrate <=> cis-Aconitate + H2O (R01325, EC 4.2.1.3). Catalysed by aconitate hydratase A / 2-methylisocitrate dehydratase: VU15_16820. Then: Isocitrate <=> cis-Aconitate + H2O (R01900, EC 4.2.1.3). Catalysed by aconitate hydratase A / 2-methylisocitrate dehydratase: VU15_16820. Alternatively: Citrate <=> Isocitrate (R01324, EC 4.2.1.3). Catalysed by aconitate hydratase A / 2-methylisocitrate dehydratase: VU15_16820.
Step 3: Isocitrate <=> 2-Oxoglutarate. Isocitrate + NADP+ <=> Oxalosuccinate + NADPH + H+ (R01899, EC 1.1.1.42). Catalysed by isocitrate dehydrogenase: VU15_16815. Then: Oxalosuccinate <=> 2-Oxoglutarate + CO2 (R00268, EC 1.1.1.42). Catalysed by isocitrate dehydrogenase: VU15_16815. Alternatively: Isocitrate + NADP+ <=> 2-Oxoglutarate + CO2 + NADPH + H+ (R00267, EC 1.1.1.42). Catalysed by isocitrate dehydrogenase: VU15_16815.
Step 4: 2-Oxoglutarate + Enzyme N6-(lipoyl)lysine => [Dihydrolipoyllysine-residue succinyltransferase] S-succinyldihydrolipoyllysine. Reaction R00621 then R03316 or R01700. No gene is listed for this step.
Step 5: [Dihydrolipoyllysine-residue succinyltransferase] S-succinyldihydrolipoyllysine => Succinyl-CoA + Enzyme N6-(dihydrolipoyl)lysine. Succinyl-CoA + Enzyme N6-(dihydrolipoyl)lysine <=> CoA + [Dihydrolipoyllysine-residue succinyltransferase] S-succinyldihydrolipoyllysine (R02570, EC 2.3.1.61). Catalysed by 2-oxoglutarate dehydrogenase E2 component (dihydrolipoamide succinyltransferase): VU15_06850.
Step 6: Enzyme N6-(dihydrolipoyl)lysine <=> Enzyme N6-(lipoyl)lysine. Enzyme N6-(dihydrolipoyl)lysine + NAD+ <=> Enzyme N6-(lipoyl)lysine + NADH + H+ (R07618, EC 1.8.1.4). Catalysed by dihydrolipoyl dehydrogenase: VU15_06840, VU15_21415.
* Alternative to steps 4-5: 2-Oxoglutarate <=> Succinyl-CoA. 2 Reduced ferredoxin + Succinyl-CoA + CO2 + 2 H+ <=> 2 Oxidized ferredoxin + 2-Oxoglutarate + CoA (R01197, EC 1.2.7.11, 1.2.7.3). Catalysed by 2-oxoglutarate/2-oxoacid ferredoxin oxidoreductase subunit alpha: VU15_06955, VU15_20620; 2-oxoglutarate/2-oxoacid ferredoxin oxidoreductase subunit beta: VU15_06950, VU15_20625; 2-oxoglutarate ferredoxin oxidoreductase subunit delta: VU15_06960; 2-oxoglutarate ferredoxin oxidoreductase subunit gamma: VU15_06945.
Step 7: Succinyl-CoA <=> Succinate. ATP + Succinate + CoA <=> ADP + Orthophosphate + Succinyl-CoA (R00405, EC 6.2.1.5). Catalysed by succinyl-CoA synthetase alpha subunit: VU15_09785; succinyl-CoA synthetase beta subunit: sucC (VU15_09790).
Step 8: Succinate <=> Fumarate. Quinone + Succinate <=> Hydroquinone + Fumarate (R02164, EC 1.3.5.1). Catalysed by succinate dehydrogenase flavoprotein subunit: sdhA (VU15_21130); succinate dehydrogenase iron-sulfur subunit: VU15_21135; succinate dehydrogenase cytochrome b subunit: VU15_21125.
Step 9: Fumarate <=> (S)-Malate. (S)-Malate <=> Fumarate + H2O (R01082, EC 4.2.1.2). Catalysed by fumarate hydratase, class I: VU15_02675.
Step 10: (S)-Malate <=> Oxaloacetate. (S)-Malate + NAD+ <=> Oxaloacetate + NADH + H+ (R00342, EC 1.1.1.37). Catalysed by malate dehydrogenase: VU15_01885, VU15_17890.

Tetrahydrofolate biosynthesis, GTP => THF (module M00126, complete in this genome)
Step 1: GTP <=> Formamidopyrimidine nucleoside triphosphate. GTP + H2O <=> Formamidopyrimidine nucleoside triphosphate (R00428, EC 3.5.4.16). Catalysed by GTP cyclohydrolase IA: VU15_17735.
Step 2: Formamidopyrimidine nucleoside triphosphate <=> 2,5-Diaminopyrimidine nucleoside triphosphate. Formamidopyrimidine nucleoside triphosphate + H2O <=> 2,5-Diaminopyrimidine nucleoside triphosphate + Formate (R05046, EC 3.5.4.16). Catalysed by GTP cyclohydrolase IA: VU15_17735.
Step 3: 2,5-Diaminopyrimidine nucleoside triphosphate <=> 2,5-Diamino-6-(5'-triphosphoryl-3',4'-trihydroxy-2'-oxopentyl)-amino-4-oxopyrimidine (R05048, EC 3.5.4.16). Catalysed by GTP cyclohydrolase IA: VU15_17735.
Step 4: 2,5-Diamino-6-(5'-triphosphoryl-3',4'-trihydroxy-2'-oxopentyl)-amino-4-oxopyrimidine <=> 7,8-Dihydroneopterin 3'-triphosphate. 7,8-Dihydroneopterin 3'-triphosphate + H2O <=> 2,5-Diamino-6-(5'-triphosphoryl-3',4'-trihydroxy-2'-oxopentyl)-amino-4-oxopyrimidine (R04639, EC 3.5.4.16). Catalysed by GTP cyclohydrolase IA: VU15_17735.
Step 5: 7,8-Dihydroneopterin 3'-triphosphate <=> Dihydroneopterin phosphate. Reaction R04638. No gene is listed for this step.
Step 6: Dihydroneopterin phosphate <=> 7,8-Dihydroneopterin. Reaction R04621. No gene is listed for this step.
* Alternative to steps 5-6: 7,8-Dihydroneopterin 3'-triphosphate <=> 7,8-Dihydroneopterin. 7,8-Dihydroneopterin 3'-triphosphate + 3 H2O <=> 7,8-Dihydroneopterin + 3 Orthophosphate (R04620, EC 3.1.3.1). Catalysed by alkaline phosphatase: VU15_01640, VU15_07475.
Step 7: 7,8-Dihydroneopterin <=> 6-(Hydroxymethyl)-7,8-dihydropterin. 7,8-Dihydroneopterin <=> Glycolaldehyde + 6-(Hydroxymethyl)-7,8-dihydropterin (R03504, EC 4.1.2.25). Catalysed by 7,8-dihydroneopterin aldolase/epimerase/oxygenase: VU15_17200.
Step 8: 6-(Hydroxymethyl)-7,8-dihydropterin <=> 6-Hydroxymethyl-7,8-dihydropterin diphosphate. ATP + 6-(Hydroxymethyl)-7,8-dihydropterin <=> AMP + 6-Hydroxymethyl-7,8-dihydropterin diphosphate (R03503, EC 2.7.6.3). Catalysed by 2-amino-4-hydroxy-6-hydroxymethyldihydropteridine diphosphokinase: VU15_09670, VU15_21565.
Step 9: From the product of step 7: 6-(Hydroxymethyl)-7,8-dihydropterin <=> Dihydropteroate. 6-(Hydroxymethyl)-7,8-dihydropterin + 4-Aminobenzoate <=> Dihydropteroate + H2O (R03066, EC 2.5.1.15). Catalysed by dihydropteroate synthase: VU15_01530.
Step 10: From the product of step 8: 6-Hydroxymethyl-7,8-dihydropterin diphosphate <=> Dihydropteroate. 6-Hydroxymethyl-7,8-dihydropterin diphosphate + 4-Aminobenzoate <=> Diphosphate + Dihydropteroate (R03067, EC 2.5.1.15). Catalysed by dihydropteroate synthase: VU15_01530.
Step 11: Dihydropteroate <=> Dihydrofolate. ATP + Dihydropteroate + L-Glutamate <=> ADP + Orthophosphate + Dihydrofolate (R02237, EC 6.3.2.12, 6.3.2.17). Catalysed by dihydrofolate synthase / folylpolyglutamate synthase: VU15_12785.
Step 12: Dihydrofolate <=> Tetrahydrofolate. Tetrahydrofolate + NAD+ <=> Dihydrofolate + NADH + H+ (R00936, EC 1.5.1.3). Catalysed by dihydrofolate reductase: VU15_16720. Alternatively: Tetrahydrofolate + NADP+ <=> Dihydrofolate + NADPH + H+ (R00939, EC 1.5.1.3). Catalysed by dihydrofolate reductase: VU15_16720.

Pentose phosphate pathway (Pentose phosphate cycle) (module M00004, complete in this genome)
Step 1: beta-D-Glucose 6-phosphate <=> D-Glucono-1,5-lactone 6-phosphate. beta-D-Glucose 6-phosphate + NADP+ <=> D-Glucono-1,5-lactone 6-phosphate + NADPH + H+ (R02736, EC 1.1.1.363, 1.1.1.49). Catalysed by glucose-6-phosphate 1-dehydrogenase: VU15_07890. Alternatively: beta-D-Glucose 6-phosphate + NAD+ <=> D-Glucono-1,5-lactone 6-phosphate + NADH + H+ (R10907, EC 1.1.1.363). Catalysed by glucose-6-phosphate 1-dehydrogenase: VU15_07890.
Step 2: D-Glucono-1,5-lactone 6-phosphate <=> 6-Phospho-D-gluconate. D-Glucono-1,5-lactone 6-phosphate + H2O <=> 6-Phospho-D-gluconate (R02035, EC 3.1.1.31). Catalysed by 6-phosphogluconolactonase: VU15_07895; 6-phosphogluconolactonase: VU15_04865.
Step 3: 6-Phospho-D-gluconate <=> D-Ribulose 5-phosphate. 6-Phospho-D-gluconate + NADP+ <=> D-Ribulose 5-phosphate + CO2 + NADPH + H+ (R01528, EC 1.1.1.44). Catalysed by 6-phosphogluconate dehydrogenase: VU15_07885. Alternatively: 6-Phospho-D-gluconate + NAD+ <=> D-Ribulose 5-phosphate + CO2 + NADH + H+ (R10221, EC 1.1.1.343). Catalysed by 6-phosphogluconate dehydrogenase: VU15_07885.
Step 4: D-Ribulose 5-phosphate <=> D-Xylulose 5-phosphate (R01529, EC 5.1.3.1). Catalysed by ribulose-phosphate 3-epimerase: VU15_17450.
Step 5: From the product of step 3: D-Ribulose 5-phosphate <=> D-Ribose 5-phosphate. D-Ribose 5-phosphate <=> D-Ribulose 5-phosphate (R01056, EC 5.3.1.6). Catalysed by ribose 5-phosphate isomerase A: VU15_16480; ribose 5-phosphate isomerase B: VU15_06970.
Step 6: D-Ribose 5-phosphate + D-Xylulose 5-phosphate <=> Sedoheptulose 7-phosphate + D-Glyceraldehyde 3-phosphate. Sedoheptulose 7-phosphate + D-Glyceraldehyde 3-phosphate <=> D-Ribose 5-phosphate + D-Xylulose 5-phosphate (R01641, EC 2.2.1.1). Catalysed by transketolase: VU15_06975.
Step 7: Sedoheptulose 7-phosphate + D-Glyceraldehyde 3-phosphate <=> D-Erythrose 4-phosphate + D-Fructose 6-phosphate (R08575, EC 2.2.1.2). Catalysed by transaldolase: VU15_13895.
Step 8: D-Erythrose 4-phosphate + D-Xylulose 5-phosphate <=> D-Fructose 6-phosphate + D-Glyceraldehyde 3-phosphate. D-Fructose 6-phosphate + D-Glyceraldehyde 3-phosphate <=> D-Erythrose 4-phosphate + D-Xylulose 5-phosphate (R01067, EC 2.2.1.1). Catalysed by transketolase: VU15_06975.
Step 9: D-Fructose 6-phosphate <=> alpha-D-Glucose 6-phosphate. alpha-D-Glucose 6-phosphate <=> D-Fructose 6-phosphate (R13199, EC 5.3.1.9). Catalysed by glucose-6-phosphate isomerase: VU15_17100.
Step 10: alpha-D-Glucose 6-phosphate <=> beta-D-Glucose 6-phosphate (R02739, EC 5.3.1.9). Catalysed by glucose-6-phosphate isomerase: VU15_17100.

Valine/isoleucine biosynthesis, pyruvate => valine / 2-oxobutanoate => isoleucine (module M00019, complete in this genome)
Step 1: Pyruvate <=> (S)-2-Acetolactate. (S)-2-Acetolactate + CO2 <=> 2 Pyruvate (R00226, EC 2.2.1.6). Catalysed by acetolactate synthase I/II/III large subunit: VU15_16855; acetolactate synthase I/III small subunit: VU15_16850.
Step 2: (S)-2-Acetolactate <=> 3-Hydroxy-3-methyl-2-oxobutanoic acid (R05071, EC 1.1.1.86). Catalysed by ketol-acid reductoisomerase: VU15_16835.
Step 3: 3-Hydroxy-3-methyl-2-oxobutanoic acid => (R)-2,3-Dihydroxy-3-methylbutanoate. (R)-2,3-Dihydroxy-3-methylbutanoate + NADP+ <=> 3-Hydroxy-3-methyl-2-oxobutanoic acid + NADPH + H+ (R04440, EC 1.1.1.86). Catalysed by ketol-acid reductoisomerase: VU15_16835.
* Alternative to steps 2-3: (S)-2-Acetolactate => (R)-2,3-Dihydroxy-3-methylbutanoate. (R)-2,3-Dihydroxy-3-methylbutanoate + NADP+ <=> (S)-2-Acetolactate + NADPH + H+ (R04439, EC 1.1.1.86). Catalysed by ketol-acid reductoisomerase: VU15_16835.
Step 4: (R)-2,3-Dihydroxy-3-methylbutanoate <=> 3-Methyl-2-oxobutanoic acid. (R)-2,3-Dihydroxy-3-methylbutanoate <=> 3-Methyl-2-oxobutanoic acid + H2O (R04441, EC 4.2.1.9). Catalysed by dihydroxy-acid dehydratase: VU15_16860.
Step 5: 3-Methyl-2-oxobutanoic acid <=> L-Valine. L-Valine + 2-Oxoglutarate <=> 3-Methyl-2-oxobutanoic acid + L-Glutamate (R01214, EC 2.6.1.42). Catalysed by branched-chain amino acid aminotransferase: VU15_17980.
Step 6: New starting compound: 2-Oxobutanoate <=> (S)-2-Aceto-2-hydroxybutanoate. Pyruvate + 2-Oxobutanoate <=> (S)-2-Aceto-2-hydroxybutanoate + CO2 (R08648, EC 2.2.1.6). Catalysed by acetolactate synthase I/II/III large subunit: VU15_16855; acetolactate synthase I/III small subunit: VU15_16850.
Step 7: (S)-2-Aceto-2-hydroxybutanoate <=> (R)-3-Hydroxy-3-methyl-2-oxopentanoate (R05069, EC 1.1.1.86). Catalysed by ketol-acid reductoisomerase: VU15_16835.
Step 8: (R)-3-Hydroxy-3-methyl-2-oxopentanoate => (R)-2,3-Dihydroxy-3-methylpentanoate. (R)-2,3-Dihydroxy-3-methylpentanoate + NADP+ <=> (R)-3-Hydroxy-3-methyl-2-oxopentanoate + NADPH + H+ (R05068, EC 1.1.1.86). Catalysed by ketol-acid reductoisomerase: VU15_16835.
Step 9: (R)-2,3-Dihydroxy-3-methylpentanoate <=> (S)-3-Methyl-2-oxopentanoic acid. (R)-2,3-Dihydroxy-3-methylpentanoate <=> (S)-3-Methyl-2-oxopentanoic acid + H2O (R05070, EC 4.2.1.9). Catalysed by dihydroxy-acid dehydratase: VU15_16860.
Step 10: (S)-3-Methyl-2-oxopentanoic acid <=> L-Isoleucine. L-Isoleucine + 2-Oxoglutarate <=> (S)-3-Methyl-2-oxopentanoic acid + L-Glutamate (R02199, EC 2.6.1.42). Catalysed by branched-chain amino acid aminotransferase: VU15_17980.

Histidine biosynthesis, PRPP => histidine (module M00026, complete in this genome)
Step 1: 5-Phospho-alpha-D-ribose 1-diphosphate <=> 1-(5-Phospho-D-ribosyl)-ATP. 1-(5-Phospho-D-ribosyl)-ATP + Diphosphate <=> ATP + 5-Phospho-alpha-D-ribose 1-diphosphate (R01071, EC 2.4.2.17). Catalysed by ATP phosphoribosyltransferase: VU15_13635.
Step 2: 1-(5-Phospho-D-ribosyl)-ATP <=> Phosphoribosyl-AMP. 1-(5-Phospho-D-ribosyl)-ATP + H2O <=> Phosphoribosyl-AMP + Diphosphate (R04035, EC 3.6.1.31). Catalysed by phosphoribosyl-AMP cyclohydrolase / phosphoribosyl-ATP pyrophosphohydrolase: VU15_12955.
Step 3: Phosphoribosyl-AMP <=> 5-(5-Phospho-D-ribosylaminoformimino)-1-(5-phosphoribosyl)-imidazole-4-carboxamide. Phosphoribosyl-AMP + H2O <=> 5-(5-Phospho-D-ribosylaminoformimino)-1-(5-phosphoribosyl)-imidazole-4-carboxamide (R04037, EC 3.5.4.19). Catalysed by phosphoribosyl-AMP cyclohydrolase / phosphoribosyl-ATP pyrophosphohydrolase: VU15_12955.
Step 4: 5-(5-Phospho-D-ribosylaminoformimino)-1-(5-phosphoribosyl)-imidazole-4-carboxamide <=> N-(5'-Phospho-D-1'-ribulosylformimino)-5-amino-1-(5''-phospho-D-ribosyl)-4-imidazolecarboxamide (R04640, EC 5.3.1.16). Catalysed by phosphoribosylformimino-5-aminoimidazole carboxamide ribotide isomerase: VU15_12965.
Step 5: N-(5'-Phospho-D-1'-ribulosylformimino)-5-amino-1-(5''-phospho-D-ribosyl)-4-imidazolecarboxamide <=> D-erythro-1-(Imidazol-4-yl)glycerol 3-phosphate. N-(5'-Phospho-D-1'-ribulosylformimino)-5-amino-1-(5''-phospho-D-ribosyl)-4-imidazolecarboxamide + L-Glutamine <=> D-erythro-1-(Imidazol-4-yl)glycerol 3-phosphate + 1-(5'-Phosphoribosyl)-5-amino-4-imidazolecarboxamide + L-Glutamate (R04558, EC 4.3.2.10). Catalysed by imidazole glycerol-phosphate synthase subunit HisF: VU15_12960; imidazole glycerol-phosphate synthase subunit HisH: hisH (VU15_12970).
Step 6: D-erythro-1-(Imidazol-4-yl)glycerol 3-phosphate <=> 3-(Imidazol-4-yl)-2-oxopropyl phosphate. D-erythro-1-(Imidazol-4-yl)glycerol 3-phosphate <=> 3-(Imidazol-4-yl)-2-oxopropyl phosphate + H2O (R03457, EC 4.2.1.19). Catalysed by imidazoleglycerol-phosphate dehydratase / histidinol-phosphatase: VU15_13620.
Step 7: 3-(Imidazol-4-yl)-2-oxopropyl phosphate <=> L-Histidinol phosphate. L-Histidinol phosphate + 2-Oxoglutarate <=> 3-(Imidazol-4-yl)-2-oxopropyl phosphate + L-Glutamate (R03243, EC 2.6.1.9). Catalysed by histidinol-phosphate aminotransferase: VU15_13625.
Step 8: L-Histidinol phosphate <=> L-Histidinol. L-Histidinol phosphate + H2O <=> L-Histidinol + Orthophosphate (R03013, EC 3.1.3.15). Catalysed by imidazoleglycerol-phosphate dehydratase / histidinol-phosphatase: VU15_13620; histidinol-phosphatase (PHP family): VU15_04095, VU15_06670.
Step 9: L-Histidinol <=> L-Histidinal. L-Histidinol + NAD+ <=> L-Histidinal + NADH + H+ (R03012, EC 1.1.1.23). Catalysed by histidinol dehydrogenase: VU15_13630.
Step 10: L-Histidinal <=> L-Histidine. L-Histidinal + H2O + NAD+ <=> L-Histidine + NADH + H+ (R01163, EC 1.1.1.23). Catalysed by histidinol dehydrogenase: VU15_13630.

Glycolysis (Embden-Meyerhof pathway), glucose => pyruvate (module M00001, complete in this genome)
Step 1: alpha-D-Glucose <=> alpha-D-Glucose 6-phosphate. ATP + alpha-D-Glucose <=> ADP + alpha-D-Glucose 6-phosphate (R01786, EC 2.7.1.1, 2.7.1.2). Catalysed by hexokinase: VU15_10950; glucokinase: VU15_01980, VU15_07450.
Step 2: alpha-D-Glucose 6-phosphate <=> D-Fructose 6-phosphate. Reaction R13199 (VU15_17100), as in step 9 of module M00004.
Step 3: D-Fructose 6-phosphate <=> D-Fructose 1,6-bisphosphate. ATP + D-Fructose 6-phosphate <=> ADP + D-Fructose 1,6-bisphosphate (R00756, EC 2.7.1.11). Catalysed by 6-phosphofructokinase 1: VU15_16790; ATP-dependent phosphofructokinase / diphosphate-dependent phosphofructokinase: VU15_00425.
Step 4: D-Fructose 1,6-bisphosphate <=> Glycerone phosphate + D-Glyceraldehyde 3-phosphate (R01068, EC 4.1.2.13). Catalysed by fructose-bisphosphate aldolase, class II: VU15_14730; fructose-bisphosphate aldolase, class I: VU15_13935.
Step 5: Glycerone phosphate <=> D-Glyceraldehyde 3-phosphate. D-Glyceraldehyde 3-phosphate <=> Glycerone phosphate (R01015, EC 5.3.1.1). Catalysed by triosephosphate isomerase (TIM): VU15_17745.
Step 6: D-Glyceraldehyde 3-phosphate <=> 3-Phospho-D-glyceroyl phosphate. D-Glyceraldehyde 3-phosphate + Orthophosphate + NAD+ <=> 3-Phospho-D-glyceroyl phosphate + NADH + H+ (R01061, EC 1.2.1.12). Catalysed by glyceraldehyde 3-phosphate dehydrogenase (phosphorylating): VU15_04125.
Step 7: 3-Phospho-D-glyceroyl phosphate <=> 3-Phospho-D-glycerate. ATP + 3-Phospho-D-glycerate <=> ADP + 3-Phospho-D-glyceroyl phosphate (R01512, EC 2.7.2.3). Catalysed by phosphoglycerate kinase: pgk (VU15_14260).
Step 8: 3-Phospho-D-glycerate <=> 2-Phospho-D-glycerate. 2-Phospho-D-glycerate <=> 3-Phospho-D-glycerate (R01518, EC 5.4.2.11, 5.4.2.12). Catalysed by 2,3-bisphosphoglycerate-dependent phosphoglycerate mutase: gpmA (VU15_13940); 2,3-bisphosphoglycerate-independent phosphoglycerate mutase: VU15_00795; 2,3-bisphosphoglycerate-independent phosphoglycerate mutase: VU15_02215.
Step 9: 2-Phospho-D-glycerate <=> Phosphoenolpyruvate. 2-Phospho-D-glycerate <=> Phosphoenolpyruvate + H2O (R00658, EC 4.2.1.11). Catalysed by enolase 1/2/3: eno (VU15_05180).
Step 10: Phosphoenolpyruvate <=> Pyruvate. ATP + Pyruvate <=> ADP + Phosphoenolpyruvate (R00200, EC 2.7.1.40). Catalysed by pyruvate kinase: VU15_20790.

Cobalamin biosynthesis, cobyrinate a,c-diamide => cobalamin (module M00122, complete in this genome)
Step 1: Cob(II)yrinate a,c diamide <=> Adenosyl cobyrinate a,c diamide. 2 ATP + 2 Cob(II)yrinate a,c diamide + [Reduced NADPH---hemoprotein reductase] <=> 2 Triphosphate + 2 Adenosyl cobyrinate a,c diamide + [Oxidized NADPH---hemoprotein reductase] (R12184, EC 2.5.1.17). Catalysed by cob(I)alamin adenosyltransferase: VU15_10855, VU15_19710.
Step 2: Adenosyl cobyrinate a,c diamide <=> Adenosyl cobyrinate hexaamide. Adenosyl cobyrinate a,c diamide + 4 L-Glutamine + 4 ATP + 4 H2O <=> Adenosyl cobyrinate hexaamide + 4 L-Glutamate + 4 Orthophosphate + 4 ADP (R05225, EC 6.3.5.10). Catalysed by adenosylcobyric acid synthase: VU15_10810.
Step 3: Adenosyl cobyrinate hexaamide <=> Adenosyl cobinamide. ATP + Adenosyl cobyrinate hexaamide + (R)-1-Aminopropan-2-ol <=> ADP + Orthophosphate + Adenosyl cobinamide (R07302, EC 6.3.1.10). Catalysed by adenosylcobinamide-phosphate synthase: VU15_10800.
Step 4: Adenosyl cobinamide <=> Adenosyl cobinamide phosphate. Adenosyl cobinamide + ATP <=> Adenosyl cobinamide phosphate + ADP (R05221, EC 2.7.1.156). Catalysed by adenosylcobinamide kinase / adenosylcobinamide-phosphate guanylyltransferase: VU15_10780. Alternatively: Adenosyl cobinamide + GTP <=> Adenosyl cobinamide phosphate + GDP (R06558, EC 2.7.1.156). Catalysed by adenosylcobinamide kinase / adenosylcobinamide-phosphate guanylyltransferase: VU15_10780.
* Alternative to steps 3-4: Adenosyl cobyrinate hexaamide <=> Adenosyl cobinamide phosphate. Adenosyl cobyrinate hexaamide + D-1-Aminopropan-2-ol O-phosphate + ATP <=> Adenosyl cobinamide phosphate + ADP + Orthophosphate (R06529, EC 6.3.1.10). Catalysed by adenosylcobinamide-phosphate synthase: VU15_10800.
Step 5: Adenosyl cobinamide phosphate <=> Adenosine-GDP-cobinamide. Adenosyl cobinamide phosphate + GTP <=> Adenosine-GDP-cobinamide + Diphosphate (R05222, EC 2.7.7.62). Catalysed by adenosylcobinamide kinase / adenosylcobinamide-phosphate guanylyltransferase: VU15_10780.
Step 6: New starting compound: Dimethylbenzimidazole <=> N1-(5-Phospho-alpha-D-ribosyl)-5,6-dimethylbenzimidazole. Nicotinate D-ribonucleotide + Dimethylbenzimidazole <=> Nicotinate + N1-(5-Phospho-alpha-D-ribosyl)-5,6-dimethylbenzimidazole + H+ (R04148, EC 2.4.2.21). Catalysed by nicotinate-nucleotide--dimethylbenzimidazole phosphoribosyltransferase: VU15_10785.
Step 7: N1-(5-Phospho-alpha-D-ribosyl)-5,6-dimethylbenzimidazole <=> alpha-Ribazole. N1-(5-Phospho-alpha-D-ribosyl)-5,6-dimethylbenzimidazole + H2O <=> alpha-Ribazole + Orthophosphate (R04594, EC 3.1.3.73). Catalysed by alpha-ribazole phosphatase: VU15_10795.
Step 8: Adenosine-GDP-cobinamide + alpha-Ribazole <=> Cobamide coenzyme. Cobamide coenzyme + GMP <=> Adenosine-GDP-cobinamide + alpha-Ribazole (R05223, EC 2.7.8.26). Catalysed by adenosylcobinamide-GDP ribazoletransferase: VU15_10790.

Lysine biosynthesis, DAP aminotransferase pathway, aspartate => lysine (module M00527, complete in this genome)
Step 1: L-Aspartate <=> 4-Phospho-L-aspartate. ATP + L-Aspartate <=> ADP + 4-Phospho-L-aspartate (R00480, EC 2.7.2.4). Catalysed by aspartate kinase: VU15_02050, VU15_12945; bifunctional aspartokinase / homoserine dehydrogenase 1: VU15_02210.
Step 2: 4-Phospho-L-aspartate <=> L-Aspartate 4-semialdehyde. L-Aspartate 4-semialdehyde + Orthophosphate + NADP+ <=> 4-Phospho-L-aspartate + NADPH + H+ (R02291, EC 1.2.1.11). Catalysed by aspartate-semialdehyde dehydrogenase: VU15_01470.
Step 3: L-Aspartate 4-semialdehyde <=> (2S,4S)-4-Hydroxy-2,3,4,5-tetrahydrodipicolinate. L-Aspartate 4-semialdehyde + Pyruvate <=> (2S,4S)-4-Hydroxy-2,3,4,5-tetrahydrodipicolinate + H2O (R10147, EC 4.3.3.7). Catalysed by 4-hydroxy-tetrahydrodipicolinate synthase: VU15_10600.
